Peptide metabolism in Helicobacter pylori NQ315
Subsystem of AGORA2 Helicobacter pylori NQ315, a genome-scale metabolic model of Helicobacter pylori NQ315, version 2.01. It holds 18 reactions and 2 genes.
Reactions are grouped by the subsystem they have in other AGORA2 strains.

1. Hydrolysis of L-alanyl-L-aspartate, EC 3.4.11.23
   L-alanyl-L-aspartate + Water <-> L-alanine + L-aspartate  (cytoplasm)
   Genes: HPNQ315_RS05545 or HPNQ315_RS06690
   MetaNetX MNXR63966

2. Hydrolysis of L-alanyl-L-glutamine, EC 3.4.11.23
   L-alanyl-L-glutamine + Water <-> L-alanine + L-glutamine  (cytoplasm)
   Genes: HPNQ315_RS05545 or HPNQ315_RS06690
   MetaNetX MNXR63967

3. Hydrolysis of L-alanyl-L-glutamate, EC 3.4.11.23
   L-alanyl-L-glutamate + Water <-> L-alanine + L-glutamate  (cytoplasm)
   Genes: HPNQ315_RS05545 or HPNQ315_RS06690
   MetaNetX MNXR46338

4. Hydrolysis of L-alanylglycine, EC 3.4.11.23
   L-alanylglycine + Water <-> L-alanine + Glycine  (cytoplasm)
   Genes: HPNQ315_RS05545 or HPNQ315_RS06690
   MetaNetX MNXR63968

5. Hydrolysis of L-alanyl-L-histidine, EC 3.4.11.23
   L-alanyl-L-histidine + Water <-> L-alanine + L-histidine  (cytoplasm)
   Genes: HPNQ315_RS05545 or HPNQ315_RS06690
   MetaNetX MNXR63969

6. Hydrolysis of L-alanyl-L-leucine, EC 3.4.11.23
   L-alanyl-L-leucine + Water <-> L-alanine + L-leucine  (cytoplasm)
   Genes: HPNQ315_RS05545 or HPNQ315_RS06690
   MetaNetX MNXR14387

7. Hydrolysis of L-alanyl-L-threonine, EC 3.4.11.23
   L-alanyl-L-threonine + Water <-> L-alanine + L-threonine  (cytoplasm)
   Genes: HPNQ315_RS05545 or HPNQ315_RS06690
   MetaNetX MNXR80879

8. Hydrolysis of L-methionyl-L-alanine, EC 3.4.11.23
   Water + L-methionyl-L-alanine <-> L-alanine + L-methionine  (cytoplasm)
   Genes: HPNQ315_RS05545 or HPNQ315_RS06690
   MetaNetX MNXR80876

9. Hydrolysis of Glycyl-L-methionine, EC 3.4.11.23
   Glycyl-L-methionine + Water <-> Glycine + L-methionine  (cytoplasm)
   Genes: HPNQ315_RS05545 or HPNQ315_RS06690
   MetaNetX MNXR63965

10. Hydrolysis of Glycyl-L-asparagine, EC 3.4.11.23
   Glycyl-L-asparagine + Water <-> L-asparagine + Glycine  (cytoplasm)
   Genes: HPNQ315_RS05545 or HPNQ315_RS06690
   MetaNetX MNXR63971

11. Hydrolysis of Glycyl-L-aspartate, EC 3.4.11.23
   Glycyl-L-aspartate + Water <-> L-aspartate + Glycine  (cytoplasm)
   Genes: HPNQ315_RS05545 or HPNQ315_RS06690
   MetaNetX MNXR63975

12. Hydrolysis of Glycyl-L-glutamine, EC 3.4.11.23
   Glycyl-L-glutamine + Water <-> L-glutamine + Glycine  (cytoplasm)
   Genes: HPNQ315_RS05545 or HPNQ315_RS06690
   MetaNetX MNXR63972

13. Hydrolysis of Glycyl-L-glutamate, EC 3.4.11.23
   Glycyl-L-glutamate + Water <-> L-glutamate + Glycine  (cytoplasm)
   Genes: HPNQ315_RS05545 or HPNQ315_RS06690
   MetaNetX MNXR63973

14. Hydrolysis of Glycylleucine, EC 3.4.11.2
   Glycylleucine + Water <-> Glycine + L-leucine  (cytoplasm)
   Genes: HPNQ315_RS05545 or HPNQ315_RS06690
   MetaNetX MNXR100349

15. Hydrolysis of Glycylphenylalanine, EC 3.4.11.2
   Glycylphenylalanine + Water <-> Glycine + L-phenylalanine  (cytoplasm)
   Genes: HPNQ315_RS05545 or HPNQ315_RS06690
   MetaNetX MNXR100357

16. Hydrolysis of Prolylglycine, EC 3.4.13.18
   Glycylproline + Water <-> Glycine + L-proline  (cytoplasm)
   Genes: HPNQ315_RS05545 or HPNQ315_RS06690
   MetaNetX MNXR100360

17. Hydrolysis of Glycyl-L-tyrosine, EC 3.4.11.23
   Glycyl-L-tyrosine + Water <-> Glycine + L-tyrosine  (cytoplasm)
   Genes: HPNQ315_RS05545 or HPNQ315_RS06690
   MetaNetX MNXR29607

18. Gly-Cys aminopeptidase
   Gly-Cys + Water -> L-cysteine + Glycine  (cytoplasm)
   Genes: HPNQ315_RS05545 or HPNQ315_RS06690
   MetaNetX MNXR29604